Pathway: Carbon metabolism - Halomonas sp. NyZ770
KEGG pathway hany01200
Organism: Halomonas sp. NyZ770 (Prokaryotes > Bacteria > other Gammaproteobacteria > Halomonas)
Genes are placed on KEGG's reference pathway by orthology. The organism may not use every step.
Only part of this genome's gene assignments is listed here.
Class: Pathway map

Glycolysis (Embden-Meyerhof pathway), glucose => pyruvate (module M00001, complete in this genome):
1) alpha-D-Glucose => alpha-D-Glucose 6-phosphate. ATP + alpha-D-Glucose <=> ADP + alpha-D-Glucose 6-phosphate (R01786, EC 2.7.1.2). Catalysed by glucokinase: glk (LG409_10630).
2) alpha-D-Glucose 6-phosphate <=> D-Fructose 6-phosphate (R13199, EC 5.3.1.9). Catalysed by glucose-6-phosphate isomerase: pgi (LG409_06285), pgi (LG409_06580), pgi (LG409_10800).
3) D-Fructose 6-phosphate => D-Fructose 1,6-bisphosphate. Reaction R00756 or R05805.
4) D-Fructose 1,6-bisphosphate <=> Glycerone phosphate + D-Glyceraldehyde 3-phosphate (R01068, EC 4.1.2.13). Catalysed by fructose-bisphosphate aldolase, class II: fba (LG409_00285).
5) Glycerone phosphate <=> D-Glyceraldehyde 3-phosphate. D-Glyceraldehyde 3-phosphate <=> Glycerone phosphate (R01015, EC 5.3.1.1). Catalysed by triosephosphate isomerase (TIM): tpiA (LG409_01740).
6) D-Glyceraldehyde 3-phosphate <=> 3-Phospho-D-glyceroyl phosphate. D-Glyceraldehyde 3-phosphate + Orthophosphate + NAD+ <=> 3-Phospho-D-glyceroyl phosphate + NADH + H+ (R01061, EC 1.2.1.12). Catalysed by glyceraldehyde 3-phosphate dehydrogenase (phosphorylating): gap (LG409_10765).
7) 3-Phospho-D-glyceroyl phosphate <=> 3-Phospho-D-glycerate. Reaction R01512.
8) 3-Phospho-D-glycerate <=> 2-Phospho-D-glycerate. 2-Phospho-D-glycerate <=> 3-Phospho-D-glycerate (R01518, EC 5.4.2.12). Catalysed by 2,3-bisphosphoglycerate-independent phosphoglycerate mutase: gpmI (LG409_00195).
9) 2-Phospho-D-glycerate <=> Phosphoenolpyruvate. 2-Phospho-D-glycerate <=> Phosphoenolpyruvate + H2O (R00658, EC 4.2.1.11). Catalysed by enolase 1/2/3: eno (LG409_14495).
10) Phosphoenolpyruvate => Pyruvate. ATP + Pyruvate <=> ADP + Phosphoenolpyruvate (R00200, EC 2.7.1.40). Catalysed by pyruvate kinase: pyk (LG409_03675), pyk (LG409_10770).

Methylcitrate cycle (module M00982, complete in this genome):
1) Oxaloacetate + Propanoyl-CoA <=> 2-Methylcitrate. 2-Methylcitrate + CoA <=> Propanoyl-CoA + Oxaloacetate + H2O (R00931, EC 2.3.3.5). Catalysed by 2-methylcitrate synthase: prpC (LG409_11440).
2) 2-Methylcitrate => 2-Methyl-trans-aconitate. 2-Methylcitrate <=> 2-Methyl-trans-aconitate + H2O (R11263, EC 4.2.1.117). Catalysed by 2-methylcitrate dehydratase (2-methyl-trans-aconitate forming): acnD (LG409_11435).
3) 2-Methyl-trans-aconitate <=> (Z)-But-2-ene-1,2,3-tricarboxylate (R11264, EC 5.3.3.-). Catalysed by 2-methylaconitate isomerase: prpF (LG409_11430).
4) (Z)-But-2-ene-1,2,3-tricarboxylate <=> (2S,3R)-3-Hydroxybutane-1,2,3-tricarboxylate. (2S,3R)-3-Hydroxybutane-1,2,3-tricarboxylate <=> (Z)-But-2-ene-1,2,3-tricarboxylate + H2O (R04425, EC 4.2.1.99). Catalysed by aconitate hydratase 2 / 2-methylisocitrate dehydratase: acnB (LG409_09645); aconitate hydratase A / 2-methylisocitrate dehydratase: acnA (LG409_02345).
5) (2S,3R)-3-Hydroxybutane-1,2,3-tricarboxylate <=> Succinate. (2S,3R)-3-Hydroxybutane-1,2,3-tricarboxylate <=> Pyruvate + Succinate (R00409, EC 4.1.3.30). Catalysed by methylisocitrate lyase: prpB (LG409_11445).
6) Succinate <=> Fumarate. Quinone + Succinate <=> Hydroquinone + Fumarate (R02164, EC 1.3.5.1). Catalysed by succinate dehydrogenase flavoprotein subunit: sdhA (LG409_12895); succinate dehydrogenase cytochrome b subunit: sdhC (LG409_12905); succinate dehydrogenase membrane anchor subunit: sdhD (LG409_12900); succinate dehydrogenase flavoprotein subunit: frdA (LG409_16435).
7) Fumarate <=> (S)-Malate. (S)-Malate <=> Fumarate + H2O (R01082, EC 4.2.1.2). Catalysed by fumarate hydratase, class I: LG409_08690.
8) (S)-Malate => Oxaloacetate. (S)-Malate + NAD+ <=> Oxaloacetate + NADH + H+ (R00342, EC 1.1.1.37). Catalysed by malate dehydrogenase: LG409_06000. Alternatively: (S)-Malate + Quinone <=> Oxaloacetate + Hydroquinone (R00361, EC 1.1.5.4). Catalysed by malate dehydrogenase (quinone): mqo (LG409_05085).

Pentose phosphate pathway, non-oxidative phase, fructose-6P => ribose-5P (module M00007, complete in this genome):
1) D-Fructose 6-phosphate + D-Glyceraldehyde 3-phosphate <=> D-Erythrose 4-phosphate + D-Xylulose 5-phosphate (R01067, EC 2.2.1.1). Catalysed by transketolase: tkt (LG409_00310).
2) D-Erythrose 4-phosphate + D-Fructose 6-phosphate <=> Sedoheptulose 7-phosphate + D-Glyceraldehyde 3-phosphate. Sedoheptulose 7-phosphate + D-Glyceraldehyde 3-phosphate <=> D-Erythrose 4-phosphate + D-Fructose 6-phosphate (R08575, EC 2.2.1.2). Catalysed by transaldolase: tal (LG409_11230).
3) Sedoheptulose 7-phosphate + D-Glyceraldehyde 3-phosphate <=> D-Ribose 5-phosphate + D-Xylulose 5-phosphate (R01641, EC 2.2.1.1). Catalysed by transketolase: tkt.
4) D-Xylulose 5-phosphate <=> D-Ribulose 5-phosphate. D-Ribulose 5-phosphate <=> D-Xylulose 5-phosphate (R01529, EC 5.1.3.1). Catalysed by ribulose-phosphate 3-epimerase: rpe (LG409_11545).
5) D-Ribulose 5-phosphate <=> D-Ribose 5-phosphate. D-Ribose 5-phosphate <=> D-Ribulose 5-phosphate (R01056, EC 5.3.1.6). Catalysed by ribose 5-phosphate isomerase A: rpiA (LG409_00140).

Glycine cleavage system (module M00621, complete in this genome):
1) Glycine + Lipoylprotein <=> [Protein]-S8-aminomethyldihydrolipoyllysine + CO2 (R03425, EC 1.4.4.2). Catalysed by glycine cleavage system P protein (glycine dehydrogenase): gcvP (LG409_08515).
2) [Protein]-S8-aminomethyldihydrolipoyllysine + Tetrahydrofolate <=> Dihydrolipoylprotein + 5,10-Methylenetetrahydrofolate + Ammonia (R04125, EC 2.1.2.10). Catalysed by glycine cleavage system T protein (aminomethyltransferase): gcvT (LG409_08530).
3) Dihydrolipoylprotein => Lipoylprotein. Dihydrolipoylprotein + NAD+ <=> Lipoylprotein + NADH + H+ (R03815, EC 1.8.1.4). Catalysed by dihydrolipoyl dehydrogenase: lpdA (LG409_12875).
4) From the substrate of step 2: Glycine + Tetrahydrofolate => Ammonia + 5,10-Methylenetetrahydrofolate. Glycine + Tetrahydrofolate + NAD+ <=> 5,10-Methylenetetrahydrofolate + Ammonia + CO2 + NADH + H+ (R01221, EC 1.4.1.27). Catalysed by glycine cleavage system P protein (glycine dehydrogenase): gcvP; dihydrolipoyl dehydrogenase: lpdA; glycine cleavage system T protein (aminomethyltransferase): gcvT; glycine cleavage system H protein: gcvH (LG409_08520).

Glyoxylate cycle (module M00012, complete in this genome):
1) Acetyl-CoA + Oxaloacetate <=> Citrate. Citrate + CoA <=> Acetyl-CoA + H2O + Oxaloacetate (R00351, EC 2.3.3.1, 2.3.3.5). Catalysed by citrate synthase: gltA (LG409_12910); 2-methylcitrate synthase: prpC.
2) Citrate => cis-Aconitate. Citrate <=> cis-Aconitate + H2O (R01325, EC 4.2.1.3). Catalysed by aconitate hydratase 2 / 2-methylisocitrate dehydratase: acnB; aconitate hydratase A / 2-methylisocitrate dehydratase: acnA.
3) cis-Aconitate => Isocitrate. Isocitrate <=> cis-Aconitate + H2O (R01900, EC 4.2.1.3). Catalysed by aconitate hydratase 2 / 2-methylisocitrate dehydratase: acnB; aconitate hydratase A / 2-methylisocitrate dehydratase: acnA.
4) Isocitrate => Glyoxylate. Reaction R00479.
5) Acetyl-CoA + Glyoxylate <=> (S)-Malate. (S)-Malate + CoA <=> Acetyl-CoA + H2O + Glyoxylate (R00472, EC 2.3.3.9). Catalysed by malate synthase: LG409_17790.
6) (S)-Malate <=> Oxaloacetate. Reaction R00342 (LG409_06000), as in step 8 of module M00982.

Entner-Doudoroff pathway, glucose-6P => glyceraldehyde-3P + pyruvate (module M00008, complete in this genome):
1) beta-D-Glucose 6-phosphate => D-Glucono-1,5-lactone 6-phosphate. beta-D-Glucose 6-phosphate + NADP+ <=> D-Glucono-1,5-lactone 6-phosphate + NADPH + H+ (R02736, EC 1.1.1.363, 1.1.1.49). Catalysed by glucose-6-phosphate 1-dehydrogenase: zwf (LG409_10660).
2) D-Glucono-1,5-lactone 6-phosphate => 6-Phospho-D-gluconate. D-Glucono-1,5-lactone 6-phosphate + H2O <=> 6-Phospho-D-gluconate (R02035, EC 3.1.1.31). Catalysed by 6-phosphogluconolactonase: pgl (LG409_10655).
3) 6-Phospho-D-gluconate => 2-Dehydro-3-deoxy-6-phospho-D-gluconate. 6-Phospho-D-gluconate <=> 2-Dehydro-3-deoxy-6-phospho-D-gluconate + H2O (R02036, EC 4.2.1.12). Catalysed by phosphogluconate dehydratase: edd (LG409_10625).
4) 2-Dehydro-3-deoxy-6-phospho-D-gluconate <=> D-Glyceraldehyde 3-phosphate + Pyruvate. Reaction R05605.

Citrate cycle (TCA cycle, Krebs cycle) (module M00009, partly present):
1) Acetyl-CoA + Oxaloacetate <=> Citrate. Reaction R00351 (gltA, prpC), as in step 1 of module M00012.
2) Citrate => Isocitrate. Reaction R01325 (acnB, acnA), as in step 2 of module M00012. Then: Reaction R01900 (acnB, acnA), as in step 3 of module M00012. Alternatively: Citrate <=> Isocitrate (R01324, EC 4.2.1.3). Catalysed by aconitate hydratase 2 / 2-methylisocitrate dehydratase: acnB; aconitate hydratase A / 2-methylisocitrate dehydratase: acnA.
3) Isocitrate => 2-Oxoglutarate. Reaction R01899 then R00268 or R00267 or R00709.
4) 2-Oxoglutarate + Enzyme N6-(lipoyl)lysine => [Dihydrolipoyllysine-residue succinyltransferase] S-succinyldihydrolipoyllysine. Reaction R00621 then R03316 or R01700.
5) [Dihydrolipoyllysine-residue succinyltransferase] S-succinyldihydrolipoyllysine => Succinyl-CoA + Enzyme N6-(dihydrolipoyl)lysine. Succinyl-CoA + Enzyme N6-(dihydrolipoyl)lysine <=> CoA + [Dihydrolipoyllysine-residue succinyltransferase] S-succinyldihydrolipoyllysine (R02570, EC 2.3.1.61). Catalysed by 2-oxoglutarate dehydrogenase E2 component (dihydrolipoamide succinyltransferase): odhB (LG409_12880).
6) Enzyme N6-(dihydrolipoyl)lysine => Enzyme N6-(lipoyl)lysine. Enzyme N6-(dihydrolipoyl)lysine + NAD+ <=> Enzyme N6-(lipoyl)lysine + NADH + H+ (R07618, EC 1.8.1.4). Catalysed by dihydrolipoyl dehydrogenase: lpdA.
7) Succinyl-CoA <=> Succinate. ATP + Succinate + CoA <=> ADP + Orthophosphate + Succinyl-CoA (R00405, EC 6.2.1.5). Catalysed by succinyl-CoA synthetase alpha subunit: sucD (LG409_12865); succinyl-CoA synthetase beta subunit: sucC (LG409_12870).
8) Succinate <=> Fumarate. Reaction R02164 (sdhA, sdhC, sdhD, frdA), as in step 6 of module M00982.
9) Fumarate <=> (S)-Malate. Reaction R01082 (LG409_08690), as in step 7 of module M00982.
10) (S)-Malate => Oxaloacetate. Reaction R00342 (LG409_06000), as in step 8 of module M00982. Alternatively: Reaction R00361 (mqo), as in step 8 of module M00982.

Serine biosynthesis, glycerate-3P => serine (module M00020, partly present):
1) 3-Phospho-D-glycerate => 3-Phosphonooxypyruvate. Reaction R01513.
2) 3-Phosphonooxypyruvate => O-Phospho-L-serine. O-Phospho-L-serine + 2-Oxoglutarate <=> 3-Phosphonooxypyruvate + L-Glutamate (R04173, EC 2.6.1.52). Catalysed by phosphoserine aminotransferase: serC (LG409_08395).
3) O-Phospho-L-serine => L-Serine. O-Phospho-L-serine + H2O <=> L-Serine + Orthophosphate (R00582, EC 3.1.3.3). Catalysed by phosphoserine phosphatase: serB (LG409_06595).

Further reactions:
  Acetyl-CoA => Malonyl-CoA. ATP + Acetyl-CoA + HCO3- <=> ADP + Orthophosphate + Malonyl-CoA (R00742, EC 6.4.1.2). Catalysed by acetyl-CoA carboxylase, biotin carboxylase subunit: accC (LG409_08230); acetyl-CoA carboxylase carboxyl transferase subunit beta: accD (LG409_09910); acetyl-CoA carboxylase biotin carboxyl carrier protein: accB (LG409_08235).
  3-Hydroxypropionyl-CoA => Propenoyl-CoA. 3-Hydroxypropionyl-CoA <=> Propenoyl-CoA + H2O (R03045, EC 4.2.1.17). Catalysed by 3-hydroxyacyl-CoA dehydrogenase / enoyl-CoA hydratase / 3-hydroxybutyryl-CoA epimerase / enoyl-CoA isomerase: fadB (LG409_11015).
  Crotonoyl-CoA <=> (S)-3-Hydroxybutanoyl-CoA. (S)-3-Hydroxybutanoyl-CoA <=> Crotonoyl-CoA + H2O (R03026, EC 4.2.1.17). Catalysed by 3-hydroxyacyl-CoA dehydrogenase / enoyl-CoA hydratase / 3-hydroxybutyryl-CoA epimerase / enoyl-CoA isomerase: fadB.
  (S)-3-Hydroxybutanoyl-CoA <=> Acetoacetyl-CoA. (S)-3-Hydroxybutanoyl-CoA + NAD+ <=> Acetoacetyl-CoA + NADH + H+ (R01975, EC 1.1.1.35). Catalysed by 3-hydroxyacyl-CoA dehydrogenase / enoyl-CoA hydratase / 3-hydroxybutyryl-CoA epimerase / enoyl-CoA isomerase: fadB.
  Phosphoenolpyruvate => Oxaloacetate. Orthophosphate + Oxaloacetate <=> H2O + Phosphoenolpyruvate + CO2 (R00345, EC 4.1.1.31). Catalysed by phosphoenolpyruvate carboxylase: ppc (LG409_07580).
  D-Erythrose 4-phosphate + Glycerone phosphate => Sedoheptulose 1,7-bisphosphate. Sedoheptulose 1,7-bisphosphate <=> Glycerone phosphate + D-Erythrose 4-phosphate (R01829, EC 4.1.2.13). Catalysed by fructose-bisphosphate aldolase, class II: fba.
  Hydrogen peroxide => Oxygen. 2 Hydrogen peroxide <=> Oxygen + 2 H2O (R00009, EC 1.11.1.6). Catalysed by catalase: LG409_12985.
  beta-D-Glucose 6-phosphate => D-Glucono-1,5-lactone 6-phosphate. beta-D-Glucose 6-phosphate + NAD+ <=> D-Glucono-1,5-lactone 6-phosphate + NADH + H+ (R10907, EC 1.1.1.363). Catalysed by glucose-6-phosphate 1-dehydrogenase: zwf.
  Acetyl phosphate <=> Acetyl-CoA. Acetyl-CoA + Orthophosphate <=> CoA + Acetyl phosphate (R00230, EC 2.3.1.8). Catalysed by phosphate acetyltransferase: pta (LG409_13610).
  10-Formyltetrahydrofolate => 5,10-Methenyltetrahydrofolate. 5,10-Methenyltetrahydrofolate + H2O <=> 10-Formyltetrahydrofolate + H+ (R01655, EC 3.5.4.9). Catalysed by methylenetetrahydrofolate dehydrogenase (NADP+) / methenyltetrahydrofolate cyclohydrolase: folD (LG409_08615).
  5,10-Methenyltetrahydrofolate => 5,10-Methylenetetrahydrofolate. 5,10-Methylenetetrahydrofolate + NADP+ <=> 5,10-Methenyltetrahydrofolate + NADPH (R01220, EC 1.5.1.5). Catalysed by methylenetetrahydrofolate dehydrogenase (NADP+) / methenyltetrahydrofolate cyclohydrolase: folD.
  5,10-Methylenetetrahydrofolate => 5-Methyltetrahydrofolate. 5-Methyltetrahydrofolate + NAD+ <=> 5,10-Methylenetetrahydrofolate + NADH + H+ (R07168, EC 1.5.1.54). Catalysed by methylenetetrahydrofolate reductase (NADH): metF (LG409_00330).
  L-Serine => O-Acetyl-L-serine. L-Serine + Acetyl-CoA <=> O-Acetyl-L-serine + CoA (R00586, EC 2.3.1.30). Catalysed by serine O-acetyltransferase: cysE (LG409_14905).
  D-Ribose 5-phosphate <=> 5-Phospho-alpha-D-ribose 1-diphosphate. ATP + D-Ribose 5-phosphate <=> AMP + 5-Phospho-alpha-D-ribose 1-diphosphate (R01049, EC 2.7.6.1). Catalysed by ribose-phosphate pyrophosphokinase: LG409_11740.
  Pyruvate => Acetyl-CoA. Pyruvate + CoA + NAD+ <=> Acetyl-CoA + CO2 + NADH + H+ (R00209, EC 1.2.1.104). Catalysed by pyruvate dehydrogenase E1 component: aceE (LG409_03300); dihydrolipoyl dehydrogenase: lpdA; pyruvate dehydrogenase E2 component (dihydrolipoyllysine-residue acetyltransferase): aceF (LG409_03305).
  Crotonoyl-CoA => Butanoyl-CoA. Butanoyl-CoA + NAD+ <=> Crotonoyl-CoA + NADH + H+ (R01171, EC 1.3.1.44). Catalysed by enoyl-[acyl-carrier protein] reductase / trans-2-enoyl-CoA reductase (NAD+): LG409_04745.
  2-Oxoglutarate => Succinyl-CoA. 2-Oxoglutarate + CoA + NAD+ <=> Succinyl-CoA + CO2 + NADH + H+ (R08549, EC 1.2.1.105). Catalysed by dihydrolipoyl dehydrogenase: lpdA; 2-oxoglutarate dehydrogenase E2 component (dihydrolipoamide succinyltransferase): odhB.
  alpha-D-Glucose 6-phosphate <=> beta-D-Fructose 6-phosphate (R02740, EC 5.3.1.9). Catalysed by glucose-6-phosphate isomerase: pgi.
  L-Serine => Ammonia + Pyruvate. L-Serine <=> Pyruvate + Ammonia (R00220, EC 4.3.1.17, 4.3.1.19). Catalysed by L-serine dehydratase: LG409_04295; threonine dehydratase: ilvA (LG409_00145).
  Formate => CO2. Formate + NAD+ <=> H+ + CO2 + NADH (R00519, EC 1.17.1.9). Catalysed by formate dehydrogenase iron-sulfur subunit: fdh3B (LG409_16080).
  D-Gluconic acid => 6-Phospho-D-gluconate. ATP + D-Gluconic acid <=> ADP + 6-Phospho-D-gluconate (R01737, EC 2.7.1.12). Catalysed by gluconokinase: LG409_13170.
  Formaldehyde => Formate. S-Formylglutathione + H2O <=> Formate + Glutathione (R00527, EC 3.1.2.12). Catalysed by S-formylglutathione hydrolase: fghA (LG409_04310).
  Formaldehyde => Formate. S-(Hydroxymethyl)glutathione + NAD+ <=> S-Formylglutathione + NADH + H+ (R06983, EC 1.1.1.284). Catalysed by S-(hydroxymethyl)glutathione dehydrogenase / alcohol dehydrogenase: LG409_04305.

Modules complete in this genome:
  Citrate cycle, first carbon oxidation, oxaloacetate => 2-oxoglutarate (M00010)
  Citrate cycle, second carbon oxidation, 2-oxoglutarate => oxaloacetate (M00011)
  Glyoxylate cycle (M00012)
  Glycolysis, core module involving three-carbon compounds (M00002)
  PRPP biosynthesis, ribose-5P => PRPP (M00005)
  Glycolysis (Embden-Meyerhof pathway), glucose => pyruvate (M00001)
  Pentose phosphate pathway, non-oxidative phase, fructose-6P => ribose-5P (M00007)
  Entner-Doudoroff pathway, glucose-6P => glyceraldehyde-3P + pyruvate (M00008)
  Glycine cleavage system (M00621)
  Phosphate acetyltransferase-acetate kinase pathway, acetyl-CoA => acetate (M00579)
  CAM (Crassulacean acid metabolism), dark (M00168)
  Pyruvate oxidation, pyruvate => acetyl-CoA (M00307)
  Methylcitrate cycle (M00982)
